Organism: Mus musculus
Category: Metabolite Pathway / Metabolic
Propagated by homology from PW016446

Summary
Phosphatidylethanolamines (PE) are a class of phospholipids that incorporate a phosphoric acid headgroup into a diacylglycerol backbone. They are the second most abundant phospholipid in eukaryotic cell membranes, and contrary to phosphatidylcholine, it is concentrated with phosphatidylserine in the cell membrane's inner leaflet. In the visualization, all enzymes that are dark green in colour are membrane-localized. The first pathway synthesizes phosphatidylethanolamine from ethanolamine via the Kennedy pathway. First, the cytosol-localized enzyme choline/ethanolamine kinase catalyzes the conversion of choline into phosphocholine. Second, choline-phosphate cytidylyltransferase, localized to the endoplasmic reticulum membrane, catalyzes the conversion of phosphocholine to CDP-choline. Last, choline/ethanolaminephosphotransferase catalyzes phosphatidylcholine biosynthesis from CDP-choline. It requires either magnesium or manganese ions as cofactors. Phosphatidylethanolamine is also synthesized from phosphatidylserine at the mitochondrial inner membrane by phosphatidylserine decarboxylase. Phosphatidylserine, itself, is synthesized using a base-exchange reaction with phosphatidylcholine. This reaction is catalyzed by phosphatidylserine synthase which is located in the endoplasmic reticulum membrane.

Reactions and transport
1. Ethanolamine + Adenosine triphosphate => Adenosine diphosphate + Hydrogen Ion + O-Phosphoethanolamine; catalyst: Choline kinase alpha (Chka); EC 2.7.1.82
2. Cytidine triphosphate + O-Phosphoethanolamine => CDP-Ethanolamine + Pyrophosphate; catalyst: Ethanolamine-phosphate cytidylyltransferase (Pcyt2); EC 2.7.7.14
3. CDP-Ethanolamine + DG(20:4(5Z,8Z,11Z,14Z)/22:6(4Z,7Z,10Z,13Z,16Z,19Z)/0:0) => Cytidine monophosphate + PE(20:4(5Z,8Z,11Z,14Z)/22:6(4Z,7Z,10Z,13Z,16Z,19Z)); catalyst: Choline/ethanolaminephosphotransferase 1 (Cept1)
4. Transport: PE(20:4(5Z,8Z,11Z,14Z)/22:6(4Z,7Z,10Z,13Z,16Z,19Z)) [Endoplasmic Reticulum Membrane] => PE(20:4(5Z,8Z,11Z,14Z)/22:6(4Z,7Z,10Z,13Z,16Z,19Z)) [Mitochondrial Inner Membrane]
5. PC(20:4(5Z,8Z,11Z,14Z)/22:6(4Z,7Z,10Z,13Z,16Z,19Z)) + L-Serine => PS(20:4(5Z,8Z,11Z,14Z)/22:6(4Z,7Z,10Z,13Z,16Z,19Z)) + Choline; catalyst: Phosphatidylserine synthase 1 (Ptdss1); EC 2.7.8.-
6. Transport: PS(20:4(5Z,8Z,11Z,14Z)/22:6(4Z,7Z,10Z,13Z,16Z,19Z)) [Endoplasmic Reticulum Membrane] => PS(20:4(5Z,8Z,11Z,14Z)/22:6(4Z,7Z,10Z,13Z,16Z,19Z)) [Mitochondrial Inner Membrane]
7. PS(20:4(5Z,8Z,11Z,14Z)/22:6(4Z,7Z,10Z,13Z,16Z,19Z)) => PE(20:4(5Z,8Z,11Z,14Z)/22:6(4Z,7Z,10Z,13Z,16Z,19Z)) + Carbon dioxide; catalyst: Phosphatidylserine decarboxylase proenzyme, mitochondrial (Pisd)

Linked pathways
Phosphatidylcholine Biosynthesis via PC(20:4(5Z,8Z,11Z,14Z)/22:6(4Z,7Z,10Z,13Z,16Z,19Z))

Proteins
Phosphatidylserine synthase 1 (Ptdss1, Q99LH2); Ethanolamine-phosphate cytidylyltransferase (Pcyt2, Q922E4); Choline kinase alpha (Chka, O54804); Choline/ethanolaminephosphotransferase 1 (Cept1, Q8BGS7); Phosphatidylserine decarboxylase proenzyme, mitochondrial (Pisd, Q8BSF4)

Metabolites
Adenosine diphosphate; Adenosine triphosphate; CDP-Ethanolamine; Carbon dioxide; Choline; Cytidine monophosphate; Cytidine triphosphate; DG(20:4(5Z,8Z,11Z,14Z)/22:6(4Z,7Z,10Z,13Z,16Z,19Z)/0:0); Ethanolamine; Hydrogen Ion; L-Serine; O-Phosphoethanolamine; PC(20:4(5Z,8Z,11Z,14Z)/22:6(4Z,7Z,10Z,13Z,16Z,19Z)); PE(20:4(5Z,8Z,11Z,14Z)/22:6(4Z,7Z,10Z,13Z,16Z,19Z)); PS(20:4(5Z,8Z,11Z,14Z)/22:6(4Z,7Z,10Z,13Z,16Z,19Z)); Pyrophosphate

References
PMID 19468303, PMID 15489334, PMID 15161093, PMID 21183079, PMID 10432300, PMID 16141072, PMID 6862014

Pathway: Phosphatidylethanolamine Biosynthesis PE(20:4(5Z,8Z,11Z,14Z)/22:6(4Z,7Z,10Z,13Z,16Z,19Z)) (SMP0071651, PW072667)